SRR9219936.asm1 (Gibbons-Lab/2021_microbiome_course_data): Pyruvate metabolism
Organism: an organism or community that the file does not name
20 reactions and 42 genes.
The model file names no subsystems; reactions are grouped by the subsystem or pathway that their identifiers have in BiGG, VMH, KEGG or MetaCyc, so a group may be only a fragment of its pathway.

1. AADb
   Acetate + ATP <=> Acetyl-adenylate + Diphosphate  (cytosol)
   Genes: k141_1637_63

2. AADa
   Acetyl-adenylate + CoA <=> Acetyl-CoA + AMP  (cytosol)
   Genes: k141_1637_63

3. Acetaldehyde dehydrogenase (acetylating) (ACALD), EC 1.2.1.10
   Acetaldehyde + CoA + NAD+ <=> Acetyl-CoA + H+ + NADH  (cytosol)
   Genes: k141_1421_72 or k141_1885_46 or k141_374_60 or k141_550_138
   Rhea 23288, 23289; KEGG R00228; MetaNetX MNXR95210

4. Phosphotransacetylase (PTAr), EC 2.3.1.8
   Acetyl-CoA + Phosphate <=> Acetyl phosphate + CoA  (cytosol)
   Genes: k141_1488_79 or k141_374_52 or k141_374_57
   Rhea 19521, 19522; KEGG R00230; MetaNetX MNXR103319

5. Acetate kinase (ACKr), EC 2.7.2.1, 2.7.2.15
   Acetate + ATP <=> Acetyl phosphate + ADP  (cytosol)
   Genes: k141_1004_46 or k141_1054_53 or k141_1488_80
   Rhea 11352, 11353; KEGG R00315; MetaNetX MNXR95269

6. Succinyl-CoA:acetate CoA transferase (SUCOAACTr), EC 2.8.3.18
   Acetate + Succinyl-CoA <=> Acetyl-CoA + Succinate  (cytosol)
   Genes: k141_936_58
   Rhea 35711, 35712; KEGG R10343; MetaNetX MNXR104636

7. 2-alpha-Hydroxyethylthiamine diphosphate lipoamide (ACLS_d)
   Hydroxy ethyl Thiamin diphosphate + Lipoamide <=> S-Acetyldihydrolipoamide + Thiamine diphosphate  (cytosol)
   Genes: k141_1209_177

8. Acetyl-CoA synthetase (ACS), EC 6.2.1.1
   Acetate + ATP + CoA => Acetyl-CoA + AMP + Diphosphate  (cytosol)
   Genes: k141_1561_36 or k141_1637_63
   Rhea 23176, 23177; KEGG R00235; MetaNetX MNXR95413

9. Alcohol dehydrogenase (L-lactaldehyde) (ALCD22_L), EC 1.1.1.21, 1.1.1.6, 1.1.1.78
   L-Lactaldehyde + NAD+ <=> H+ + Methylglyoxal + NADH  (cytosol)
   Genes: k141_550_133 or k141_550_78
   KEGG R02531, R10715; MetaNetX MNXR95715

10. Aldose reductase (acetol) (ALR3)
   Acetol cytosol + H+ + NADPH => (S)-Propane-1,2-diol + NADP+  (cytosol)
   Genes: k141_1421_73 or k141_1885_46
   MetaNetX MNXR95789

11. (S)-Malate:(acceptor) oxidoreductase (DMALRED), EC 1.1.5.4
   FAD + L-Malate => FADH2 + Oxaloacetate  (cytosol)
   Genes: k141_1033_111
   Rhea 31291, 31292; KEGG R01257; MetaNetX MNXR97508

12. Oxaloacetate decarboxylase (OAADC), EC 1.1.1.38, 1.1.1.40, 4.1.1.3
   H+ + Oxaloacetate => CO2 + Pyruvate  (cytosol)
   Genes: k141_1054_54 or k141_374_52
   Rhea 15641, 15642; KEGG R00217; MetaNetX MNXR102097

13. D-lactate dehydrogenase (LDH_D), EC 1.1.1.28
   D-Lactate + NAD+ <=> H+ + NADH + Pyruvate  (cytosol)
   Genes: k141_1033_36 or k141_1421_36 or k141_1513_11
   Rhea 16369, 16370; KEGG R00704; MetaNetX MNXR101037

14. Pyruvate formate lyase (PFL), EC 2.3.1.54
   CoA + Pyruvate => Acetyl-CoA + Formate  (cytosol)
   Genes: k141_1561_31 or k141_308_28 or k141_6_100 or (k141_1004_45 and k141_308_27) or (k141_1108_37 and k141_1108_38) or (k141_1108_37 and k141_6_100) or (k141_1561_31 and k141_308_27) or (k141_308_27 and k141_308_28) or (k141_6_100 and k141_6_101) or (k141_1561_31 and k141_308_27 and k141_308_28)
   Rhea 11844, 11845; KEGG R00212; MetaNetX MNXR102514

15. Pyruvate flavodoxin oxidoreductase (PFOR), EC 1.2.7.-, 1.2.7.1
   CoA + Flavodoxin (oxidized) - obsolete + H+ + Pyruvate => Acetyl-CoA + CO2 + Flavodoxin (reduced) - obsolete  (cytosol)
   Genes: (k141_1213_94 and k141_1513_8) or (k141_1513_8 and k141_936_32)
   KEGG R10866; MetaNetX MNXR102515

16. D-Lactaldehyde NAD+ oxidoreductase (glutathione-formylating) (LALDO)
   Reduced glutathione + D-Lactaldehyde + NAD+ <=> H+ + (R)-S-Lactoylglutathione + NADH  (cytosol)
   Genes: k141_550_133
   KEGG R03082; MetaNetX MNXR101009

17. L LACD (L_LACD)
   2 Ferricytochrome c C42H52FeN8O6S2 + L-Lactate => 2 Ferrocytochrome c C42H53FeN8O6S2 + Pyruvate  (cytosol)
   Genes: k141_1032_12
   MetaNetX MNXR101095

18. Sodium transport out via ABC system (NAabcO), EC 3.6.3.15, 3.6.3.7
   ATP [cytosol] + H2O [cytosol] + Sodium [cytosol] => ADP [cytosol] + H+ [cytosol] + Sodium [extracellular space] + Phosphate [cytosol]
   Genes: k141_1031_2
   Rhea 14633, 14634; MetaNetX MNXR101802

19. Alcohol dehydrogenase  reverse rxn  acetaldehyde   ethanol (ALCD2ir), EC 1.1.1.1, 1.1.1.71
   Acetaldehyde + H+ + NADH <=> Ethanol + NAD+  (cytosol)
   Genes: k141_1039_17 or k141_146_32 or k141_1511_39 or k141_1637_44 or k141_2084_5 or k141_550_133 or k141_550_163
   Rhea 25290, 25291; KEGG R00754; MetaNetX MNXR95725

20. Alcohol dehydrogenase (ethanol) (ALCD2x), EC 1.1.1.1, 1.1.1.71
   Ethanol + NAD+ <=> Acetaldehyde + H+ + NADH  (cytosol)
   Genes: k141_1039_17 or k141_146_32 or k141_1885_46 or k141_374_62 or k141_550_133
   Rhea 25290, 25291; KEGG R00754; MetaNetX MNXR95725